Cardiolipin Biosynthesis CL(20:5(5Z,8Z,11Z,14Z,17Z)/18:0/20:3(11Z,14Z,17Z)/16:0) (SMP0695143)

Organism: Rattus norvegicus
Category: Metabolite Pathway / Metabolic
Propagated by homology from SMP0238802

Summary:
Cardiolipin (CL) is an important component of the inner mitochondrial membrane where it constitutes about 20% of the total lipid composition. It is essential for the optimal function of numerous enzymes that are involved in mitochondrial energy metabolism (Wikipedia). Cardiolipin biosynthesis occurs mainly in the mitochondria, but there also exists an alternative synthesis route for CDP-diacylglycerol that takes place in the endoplasmic reticulum. This second route may supplement this pathway. All membrane-localized enzymes are coloured dark green in the image. First, dihydroxyacetone phosphate (or glycerone phosphate) from glycolysis is used by the cytosolic enzyme glycerol-3-phosphate dehydrogenase [NAD(+)] to synthesize sn-glycerol 3-phosphate. Second, the mitochondrial outer membrane enzyme glycerol-3-phosphate acyltransferase esterifies an acyl-group to the sn-1 position of sn-glycerol 3-phosphate to form 1-acyl-sn-glycerol 3-phosphate (lysophosphatidic acid or LPA). Third, the enzyme 1-acyl-sn-glycerol-3-phosphate acyltransferase converts LPA into phosphatidic acid (PA or 1,2-diacyl-sn-glycerol 3-phosphate) by esterifying an acyl-group to the sn-2 position of the glycerol backbone. PA is then transferred to the inner mitochondrial membrane to continue cardiolipin synthesis. Fourth, magnesium-dependent phosphatidate cytidylyltransferase catalyzes the conversion of PA into CDP-diacylglycerol. Fifth, CDP-diacylglycerol--glycerol-3-phosphate 3-phosphatidyltransferase synthesizes phosphatidylglycerophosphate (PGP). Sixth, phosphatidylglycerophosphatase and protein-tyrosine phosphatase dephosphorylates PGP to form phosphatidylglycerol (PG). Last, cardiolipin synthase catalyzes the synthesis of cardiolipin by transferring a phosphatidyl group from a second CDP-diacylglycerol to PG. It requires a divalent metal cation cofactor.

References:
PMID 15057822, PMID 22673903, PMID 15489334, PMID 15632090